Pathway: Biosynthesis of cofactors - Kozakia baliensis (part 1 of 2)
KEGG pathway kba01240
Organism: Kozakia baliensis (Prokaryotes > Bacteria > Alphaproteobacteria > Kozakia)
Genes are placed on KEGG's reference pathway by orthology. The organism may not use every step.
Only part of this genome's gene assignments is listed here.
Class: Pathway map

[Cobalamin biosynthesis, cobyrinate a,c-diamide => cobalamin (module M00122, complete in this genome)]
(1) Cob(II)yrinate a,c diamide => Adenosyl cobyrinate a,c diamide. 2 ATP + 2 Cob(II)yrinate a,c diamide + [Reduced NADPH---hemoprotein reductase] <=> 2 Triphosphate + 2 Adenosyl cobyrinate a,c diamide + [Oxidized NADPH---hemoprotein reductase] (R12184, EC 2.5.1.17). Catalysed by cob(I)alamin adenosyltransferase: A0U89_08440; cob(I)alamin adenosyltransferase: A0U89_06090.
(2) Adenosyl cobyrinate a,c diamide => Adenosyl cobyrinate hexaamide. Adenosyl cobyrinate a,c diamide + 4 L-Glutamine + 4 ATP + 4 H2O <=> Adenosyl cobyrinate hexaamide + 4 L-Glutamate + 4 Orthophosphate + 4 ADP (R05225, EC 6.3.5.10). Catalysed by adenosylcobyric acid synthase: A0U89_06160.
(3) Adenosyl cobyrinate hexaamide => Adenosyl cobinamide. ATP + Adenosyl cobyrinate hexaamide + (R)-1-Aminopropan-2-ol <=> ADP + Orthophosphate + Adenosyl cobinamide (R07302, EC 6.3.1.10). Catalysed by adenosylcobinamide-phosphate synthase: A0U89_06170.
(4) Adenosyl cobinamide => Adenosyl cobinamide phosphate. Adenosyl cobinamide + ATP <=> Adenosyl cobinamide phosphate + ADP (R05221, EC 2.7.1.156). Catalysed by adenosylcobinamide kinase / adenosylcobinamide-phosphate guanylyltransferase: A0U89_06085. Alternatively: Adenosyl cobinamide + GTP <=> Adenosyl cobinamide phosphate + GDP (R06558, EC 2.7.1.156). Catalysed by adenosylcobinamide kinase / adenosylcobinamide-phosphate guanylyltransferase: A0U89_06085.
* Alternative to steps 3-4: Adenosyl cobyrinate hexaamide => Adenosyl cobinamide phosphate. Adenosyl cobyrinate hexaamide + D-1-Aminopropan-2-ol O-phosphate + ATP <=> Adenosyl cobinamide phosphate + ADP + Orthophosphate (R06529, EC 6.3.1.10). Catalysed by adenosylcobinamide-phosphate synthase: A0U89_06170.
(5) Adenosyl cobinamide phosphate => Adenosine-GDP-cobinamide. Adenosyl cobinamide phosphate + GTP <=> Adenosine-GDP-cobinamide + Diphosphate (R05222, EC 2.7.7.62). Catalysed by adenosylcobinamide kinase / adenosylcobinamide-phosphate guanylyltransferase: A0U89_06085.
(6) New starting compound: Dimethylbenzimidazole => N1-(5-Phospho-alpha-D-ribosyl)-5,6-dimethylbenzimidazole. Nicotinate D-ribonucleotide + Dimethylbenzimidazole <=> Nicotinate + N1-(5-Phospho-alpha-D-ribosyl)-5,6-dimethylbenzimidazole + H+ (R04148, EC 2.4.2.21). Catalysed by nicotinate-nucleotide--dimethylbenzimidazole phosphoribosyltransferase: A0U89_06080.
(7) N1-(5-Phospho-alpha-D-ribosyl)-5,6-dimethylbenzimidazole => alpha-Ribazole. N1-(5-Phospho-alpha-D-ribosyl)-5,6-dimethylbenzimidazole + H2O <=> alpha-Ribazole + Orthophosphate (R04594, EC 3.1.3.73). Catalysed by alpha-ribazole phosphatase: A0U89_13635.
(8) Adenosine-GDP-cobinamide + alpha-Ribazole => Cobamide coenzyme. Cobamide coenzyme + GMP <=> Adenosine-GDP-cobinamide + alpha-Ribazole (R05223, EC 2.7.8.26). Catalysed by adenosylcobinamide-GDP ribazoletransferase: A0U89_06075.

[Pimeloyl-ACP biosynthesis, BioC-BioH pathway, malonyl-ACP => pimeloyl-ACP (module M00572, complete in this genome)]
(1) Malonyl-[acyl-carrier protein] => Malonyl-[acp] methyl ester. Reaction R09543.
(2) Malonyl-[acp] methyl ester => 3-Ketoglutaryl-[acp] methyl ester. Malonyl-[acp] methyl ester + Malonyl-[acyl-carrier protein] <=> 3-Ketoglutaryl-[acp] methyl ester + CO2 + Acyl-carrier protein (R10115, EC 2.3.1.179, 2.3.1.41). Catalysed by 3-oxoacyl-[acyl-carrier-protein] synthase I: A0U89_02255; 3-oxoacyl-[acyl-carrier-protein] synthase II: A0U89_08935.
(3) 3-Ketoglutaryl-[acp] methyl ester => 3-Hydroxyglutaryl-[acp] methyl ester. 3-Ketoglutaryl-[acp] methyl ester + NADPH + H+ <=> 3-Hydroxyglutaryl-[acp] methyl ester + NADP+ (R10116, EC 1.1.1.100). Catalysed by 3-oxoacyl-[acyl-carrier protein] reductase: A0U89_04040, A0U89_05960, A0U89_08945.
(4) 3-Hydroxyglutaryl-[acp] methyl ester => Enoylglutaryl-[acp] methyl ester. 3-Hydroxyglutaryl-[acp] methyl ester <=> Enoylglutaryl-[acp] methyl ester + H2O (R10117, EC 4.2.1.59). Catalysed by 3-hydroxyacyl-[acyl-carrier-protein] dehydratase: A0U89_03375.
(5) Enoylglutaryl-[acp] methyl ester => Glutaryl-[acp] methyl ester. Enoylglutaryl-[acp] methyl ester + NADPH + H+ <=> Glutaryl-[acp] methyl ester + NADP+ (R10118, EC 1.3.1.10). Catalysed by enoyl-[acyl-carrier protein] reductase I: A0U89_04400.
(6) Glutaryl-[acp] methyl ester => 3-Ketopimeloyl-[acp] methyl ester. Glutaryl-[acp] methyl ester + Malonyl-[acyl-carrier protein] <=> 3-Ketopimeloyl-[acp] methyl ester + CO2 + Acyl-carrier protein (R10119, EC 2.3.1.179, 2.3.1.41). Catalysed by 3-oxoacyl-[acyl-carrier-protein] synthase I: A0U89_02255; 3-oxoacyl-[acyl-carrier-protein] synthase II: A0U89_08935.
(7) 3-Ketopimeloyl-[acp] methyl ester => 3-Hydroxypimeloyl-[acp] methyl ester. 3-Ketopimeloyl-[acp] methyl ester + NADPH + H+ <=> 3-Hydroxypimeloyl-[acp] methyl ester + NADP+ (R10120, EC 1.1.1.100). Catalysed by 3-oxoacyl-[acyl-carrier protein] reductase: A0U89_04040, A0U89_05960, A0U89_08945.
(8) 3-Hydroxypimeloyl-[acp] methyl ester => Enoylpimeloyl-[acp] methyl ester. 3-Hydroxypimeloyl-[acp] methyl ester <=> Enoylpimeloyl-[acp] methyl ester + H2O (R10121, EC 4.2.1.59). Catalysed by 3-hydroxyacyl-[acyl-carrier-protein] dehydratase: A0U89_03375.
(9) Enoylpimeloyl-[acp] methyl ester => Pimeloyl-[acyl-carrier protein] methyl ester. Enoylpimeloyl-[acp] methyl ester + NADPH + H+ <=> Pimeloyl-[acyl-carrier protein] methyl ester + NADP+ (R10122, EC 1.3.1.10). Catalysed by enoyl-[acyl-carrier protein] reductase I: A0U89_04400.
(10) Pimeloyl-[acyl-carrier protein] methyl ester => Pimeloyl-[acyl-carrier protein]. Pimeloyl-[acyl-carrier protein] methyl ester + H2O <=> Pimeloyl-[acyl-carrier protein] + Methanol (R09725, EC 3.1.1.85). Catalysed by pimeloyl-[acyl-carrier protein] methyl ester esterase: A0U89_11010.

[Pyrimidine ribonucleotide biosynthesis, UMP => UDP/UTP,CDP/CTP (module M00052, complete in this genome)]
(1) UMP <=> UDP. ATP + UMP <=> ADP + UDP (R00158, EC 2.7.4.22). Catalysed by uridylate kinase: pyrH (A0U89_03330).
(2) UDP <=> UTP. ATP + UDP <=> ADP + UTP (R00156, EC 2.7.4.6). Catalysed by nucleoside-diphosphate kinase: ndk (A0U89_03940).
(3) UTP => CTP. ATP + UTP + Ammonia <=> ADP + Orthophosphate + CTP (R00571, EC 6.3.4.2). Catalysed by CTP synthase: A0U89_06620. Alternatively: ATP + UTP + L-Glutamine + H2O <=> ADP + Orthophosphate + CTP + L-Glutamate (R00573, EC 6.3.4.2). Catalysed by CTP synthase: A0U89_06620.
(4) CTP <=> CDP. ATP + CDP <=> ADP + CTP (R00570, EC 2.7.4.6). Catalysed by nucleoside-diphosphate kinase: ndk.

[NAD biosynthesis, aspartate => quinolinate => NAD (module M00115, complete in this genome)]
(1) L-Aspartate => Iminoaspartate. L-Aspartate + Oxygen <=> Iminoaspartate + Hydrogen peroxide (R00481, EC 1.4.3.16). Catalysed by L-aspartate oxidase: A0U89_09515.
(2) Iminoaspartate => Quinolinate. Quinolinate + 2 H2O + Orthophosphate <=> Iminoaspartate + Glycerone phosphate (R04292, EC 2.5.1.72). Catalysed by quinolinate synthase: A0U89_09520.
(3) Quinolinate => Nicotinate D-ribonucleotide. Nicotinate D-ribonucleotide + Diphosphate + CO2 <=> Quinolinate + 5-Phospho-alpha-D-ribose 1-diphosphate (R03348, EC 2.4.2.19). Catalysed by nicotinate-nucleotide pyrophosphorylase (carboxylating): A0U89_09510.
(4) Nicotinate D-ribonucleotide => Deamino-NAD+. ATP + Nicotinate D-ribonucleotide <=> Diphosphate + Deamino-NAD+ (R03005, EC 2.7.7.18). Catalysed by nicotinate-nucleotide adenylyltransferase: A0U89_12335.
(5) Deamino-NAD+ => NAD+. ATP + Deamino-NAD+ + L-Glutamine + H2O <=> AMP + Diphosphate + NAD+ + L-Glutamate (R00257, EC 6.3.5.1). Catalysed by NAD+ synthase (glutamine-hydrolysing): nadE (A0U89_12445).

[Coenzyme A biosynthesis, pantothenate => CoA (module M00120, complete in this genome)]
(1) Pantothenate => D-4'-Phosphopantothenate. ATP + Pantothenate <=> ADP + D-4'-Phosphopantothenate (R03018, EC 2.7.1.33). Catalysed by type III pantothenate kinase: A0U89_07880.
(2) D-4'-Phosphopantothenate => (R)-4'-Phosphopantothenoyl-L-cysteine. CTP + D-4'-Phosphopantothenate + L-Cysteine <=> CMP + Diphosphate + (R)-4'-Phosphopantothenoyl-L-cysteine (R04231, EC 6.3.2.5). Catalysed by phosphopantothenoylcysteine decarboxylase / phosphopantothenate---cysteine ligase: A0U89_07400.
(3) (R)-4'-Phosphopantothenoyl-L-cysteine => Pantetheine 4'-phosphate. (R)-4'-Phosphopantothenoyl-L-cysteine <=> Pantetheine 4'-phosphate + CO2 (R03269, EC 4.1.1.36). Catalysed by phosphopantothenoylcysteine decarboxylase / phosphopantothenate---cysteine ligase: A0U89_07400.
(4) Pantetheine 4'-phosphate => Dephospho-CoA. ATP + Pantetheine 4'-phosphate <=> Diphosphate + Dephospho-CoA (R03035, EC 2.7.7.3). Catalysed by pantetheine-phosphate adenylyltransferase: A0U89_11925.
(5) Dephospho-CoA => CoA. ATP + Dephospho-CoA <=> ADP + CoA (R00130, EC 2.7.1.24). Catalysed by dephospho-CoA kinase: A0U89_04250.

[Biotin biosynthesis, pimeloyl-ACP/CoA => biotin (module M00123, complete in this genome)]
(1) Pimeloyl-[acyl-carrier protein] => 8-Amino-7-oxononanoate. Pimeloyl-[acyl-carrier protein] + L-Alanine <=> 8-Amino-7-oxononanoate + Acyl-carrier protein + CO2 (R10124, EC 2.3.1.47). Catalysed by 8-amino-7-oxononanoate synthase: A0U89_11005.
(2) New starting compound: Pimeloyl-CoA => 8-Amino-7-oxononanoate. Pimeloyl-CoA + L-Alanine <=> 8-Amino-7-oxononanoate + CoA + CO2 (R03210, EC 2.3.1.47). Catalysed by 8-amino-7-oxononanoate synthase: A0U89_11005.
(3) 8-Amino-7-oxononanoate => 7,8-Diaminononanoate. S-Adenosyl-L-methionine + 8-Amino-7-oxononanoate <=> S-Adenosyl-4-methylthio-2-oxobutanoate + 7,8-Diaminononanoate (R03231, EC 2.6.1.62). Catalysed by adenosylmethionine---8-amino-7-oxononanoate aminotransferase: A0U89_10995.
(4) 7,8-Diaminononanoate => Dethiobiotin. ATP + 7,8-Diaminononanoate + CO2 <=> ADP + Orthophosphate + Dethiobiotin (R03182, EC 6.3.3.3). Catalysed by dethiobiotin synthetase: A0U89_11015.
(5) Dethiobiotin => Biotin. Dethiobiotin + Sulfur donor + 2 S-Adenosyl-L-methionine + 2 e- + 2 H+ <=> Biotin + 2 L-Methionine + 2 5'-Deoxyadenosine (R01078, EC 2.8.1.6). Catalysed by biotin synthase: A0U89_08995.

[Molybdenum cofactor biosynthesis, GTP => molybdenum cofactor (module M00880, complete in this genome)]
(1) GTP => (8S)-3',8-Cyclo-7,8-dihydroguanosine 5'-triphosphate. GTP + S-Adenosyl-L-methionine + Reduced acceptor <=> (8S)-3',8-Cyclo-7,8-dihydroguanosine 5'-triphosphate + 5'-Deoxyadenosine + L-Methionine + Acceptor (R09394, EC 4.1.99.22). Catalysed by GTP 3',8-cyclase: A0U89_00920.
(2) (8S)-3',8-Cyclo-7,8-dihydroguanosine 5'-triphosphate => Precursor Z. (8S)-3',8-Cyclo-7,8-dihydroguanosine 5'-triphosphate + H2O <=> Precursor Z + Diphosphate (R11372, EC 4.6.1.17). Catalysed by cyclic pyranopterin monophosphate synthase: A0U89_00915.
(3) Precursor Z => Molybdopterin. Precursor Z + 2 Thiocarboxy-[sulfur-carrier protein] <=> Molybdopterin + 2 Sulfur-carrier protein (R09395, EC 2.8.1.12). Catalysed by molybdopterin synthase catalytic subunit: A0U89_00905.
(4) Molybdopterin => Adenylated molybdopterin. ATP + Molybdopterin <=> Diphosphate + Adenylated molybdopterin (R09726, EC 2.7.7.75). Catalysed by molybdopterin adenylyltransferase: A0U89_06340.
(5) Adenylated molybdopterin => Molybdoenzyme molybdenum cofactor. Adenylated molybdopterin + Molybdate <=> Molybdoenzyme molybdenum cofactor + AMP + H2O (R09735, EC 2.10.1.1). Catalysed by molybdopterin molybdotransferase: A0U89_00925.

[Adenine ribonucleotide biosynthesis, IMP => ADP,ATP (module M00049, complete in this genome)]
(1) IMP => N6-(1,2-Dicarboxyethyl)-AMP. GTP + IMP + L-Aspartate <=> GDP + Orthophosphate + N6-(1,2-Dicarboxyethyl)-AMP (R01135, EC 6.3.4.4). Catalysed by adenylosuccinate synthase: A0U89_10430.
(2) N6-(1,2-Dicarboxyethyl)-AMP => AMP. N6-(1,2-Dicarboxyethyl)-AMP <=> Fumarate + AMP (R01083, EC 4.3.2.2). Catalysed by adenylosuccinate lyase: A0U89_06710.
(3) AMP => ADP. ATP + AMP <=> 2 ADP (R00127, EC 2.7.4.3). Catalysed by adenylate kinase: A0U89_09720.
(4) ADP => ATP. ATP + NDP <=> ADP + Nucleoside triphosphate (R00331, EC 2.7.4.6). Catalysed by nucleoside-diphosphate kinase: ndk.

[Lipoic acid biosynthesis, plants and bacteria, octanoyl-ACP => dihydrolipoyl-E2/H (module M00881, complete in this genome)]
(1) Octanoyl-[acp] => [Lipoyl-carrier protein E2]-N6-octanoyl-L-lysine. Octanoyl-[acp] + Lipoyl-carrier protein E2 <=> [Lipoyl-carrier protein E2]-N6-octanoyl-L-lysine + Acyl-carrier protein (R12427, EC 2.3.1.181). Catalysed by lipoyl(octanoyl) transferase: A0U89_07690.
(2) [Lipoyl-carrier protein E2]-N6-octanoyl-L-lysine => Enzyme N6-(dihydrolipoyl)lysine. [Lipoyl-carrier protein E2]-N6-octanoyl-L-lysine + [Fe-S] cluster scaffold protein carrying a [4Fe-4S]2+ cluster + 2 S-Adenosyl-L-methionine + 2 Reduced [2Fe-2S] ferredoxin + 8 H+ <=> Enzyme N6-(dihydrolipoyl)lysine + [Fe-S] cluster scaffold protein + 2 Hydrogen sulfide + 4 Fe2+ + 2 L-Methionine + 2 5'-Deoxyadenosine + 2 Oxidized [2Fe-2S] ferredoxin (R12423, EC 2.8.1.8). Catalysed by lipoyl synthase: A0U89_06680.
(3) From the substrate of step 1: Octanoyl-[acp] => [Glycine cleavage system H]-N6-octanoyl-L-lysine. Octanoyl-[acp] + Glycine cleavage system H <=> [Glycine cleavage system H]-N6-octanoyl-L-lysine + Acyl-carrier protein (R12428, EC 2.3.1.181). Catalysed by lipoyl(octanoyl) transferase: A0U89_07690.
(4) [Glycine cleavage system H]-N6-octanoyl-L-lysine => Dihydrolipoylprotein. [Glycine cleavage system H]-N6-octanoyl-L-lysine + [Fe-S] cluster scaffold protein carrying a [4Fe-4S]2+ cluster + 2 S-Adenosyl-L-methionine + 2 Reduced [2Fe-2S] ferredoxin + 8 H+ <=> Dihydrolipoylprotein + [Fe-S] cluster scaffold protein + 2 Hydrogen sulfide + 4 Fe2+ + 2 L-Methionine + 2 5'-Deoxyadenosine + 2 Oxidized [2Fe-2S] ferredoxin (R12424, EC 2.8.1.8). Catalysed by lipoyl synthase: A0U89_06680.

[Glutathione biosynthesis, glutamate => glutathione (module M00118, complete in this genome)]
(1) L-Glutamate => gamma-L-Glutamyl-L-cysteine. ATP + L-Glutamate + L-Cysteine <=> ADP + Orthophosphate + gamma-L-Glutamyl-L-cysteine (R00894, EC 6.3.2.2). Catalysed by glutamate---cysteine ligase: A0U89_04350.
(2) gamma-L-Glutamyl-L-cysteine => Glutathione. ATP + gamma-L-Glutamyl-L-cysteine + Glycine <=> ADP + Orthophosphate + Glutathione (R00497, EC 6.3.2.3). Catalysed by glutathione synthase: A0U89_03590.

[Cobalamin biosynthesis, aerobic, uroporphyrinogen III => precorrin 2 => cobyrinate a,c-diamide (module M00925, partly present)]
(1) Uroporphyrinogen III => Precorrin 2. 2 S-Adenosyl-L-methionine + Uroporphyrinogen III <=> 2 S-Adenosyl-L-homocysteine + Precorrin 2 (R03194, EC 2.1.1.107). Catalysed by uroporphyrin-III C-methyltransferase / precorrin-2 dehydrogenase / sirohydrochlorin ferrochelatase: A0U89_01185.
(2) Precorrin 2 => Precorrin 3A. S-Adenosyl-L-methionine + Precorrin 2 <=> S-Adenosyl-L-homocysteine + Precorrin 3A + H+ (R03948, EC 2.1.1.130). Catalysed by precorrin-2/cobalt-factor-2 C20-methyltransferase: A0U89_06130.
(3) Precorrin 3A => Precorrin 3B. Precorrin 3A + Oxygen + NADH + H+ <=> Precorrin 3B + NAD+ + H2O (R05217, EC 1.14.13.83). Catalysed by precorrin-3B synthase: A0U89_06140.
(4) Precorrin 3B => Precorrin 4. S-Adenosyl-L-methionine + Precorrin 3B <=> S-Adenosyl-L-homocysteine + Precorrin 4 (R05180, EC 2.1.1.131). Catalysed by precorrin-3B C17-methyltransferase / cobalt-factor III methyltransferase: A0U89_06125.
(5) Precorrin 4 => Precorrin 5. S-Adenosyl-L-methionine + Precorrin 4 <=> S-Adenosyl-L-homocysteine + Precorrin 5 (R05181, EC 2.1.1.133). Catalysed by precorrin-4/cobalt-precorrin-4 C11-methyltransferase: A0U89_06110.
(6) Precorrin 5 => Precorrin 6X. Precorrin 6X + Acetate + S-Adenosyl-L-homocysteine <=> Precorrin 5 + S-Adenosyl-L-methionine + H2O (R05219, EC 2.1.1.152). Catalysed by precorrin-6A synthase: A0U89_06100.
(7) Precorrin 6X => Precorrin 6Y. Precorrin 6Y + NADP+ <=> Precorrin 6X + NADPH + H+ (R05150, EC 1.3.1.54). Catalysed by precorrin-6A/cobalt-precorrin-6A reductase: A0U89_06120.
(8) Precorrin 6Y => Precorrin 8X. 2 S-Adenosyl-L-methionine + Precorrin 6Y <=> 2 S-Adenosyl-L-homocysteine + Precorrin 8X + CO2 (R05149, EC 2.1.1.132). Catalysed by precorrin-6B C5,15-methyltransferase / cobalt-precorrin-6B C5,C15-methyltransferase: A0U89_06115.
(9) Precorrin 8X <=> Hydrogenobyrinate (R05177, EC 5.4.99.61). Catalysed by precorrin-8X/cobalt-precorrin-8 methylmutase: cobH (A0U89_06135).
(10) Hydrogenobyrinate => Hydrogenobyrinate a,c diamide. Hydrogenobyrinate + 2 L-Glutamine + 2 ATP + 2 H2O <=> Hydrogenobyrinate a,c diamide + 2 Orthophosphate + 2 L-Glutamate + 2 ADP (R05224, EC 6.3.5.9). Catalysed by cobyrinic acid a,c-diamide synthase: A0U89_06105.
(11) Hydrogenobyrinate a,c diamide => Cob(II)yrinate a,c diamide. Hydrogenobyrinate a,c diamide + Cobalt ion + ATP + H2O <=> Cob(II)yrinate a,c diamide + Orthophosphate + ADP + H+ (R05227, EC 6.6.1.2). Catalysed by cobaltochelatase CobN: cobN (A0U89_06145); cobaltochelatase CobS: A0U89_07710; cobaltochelatase CobT: A0U89_07715.

[Cobalamin biosynthesis, anaerobic, uroporphyrinogen III => sirohydrochlorin => cobyrinate a,c-diamide (module M00924, partly present)]
(1) Uroporphyrinogen III => Precorrin 2. Reaction R03194 (A0U89_01185), as in step 1 of module M00925.
(2) Precorrin 2 => Sirohydrochlorin. Precorrin 2 + NAD+ <=> Sirohydrochlorin + NADH + H+ (R03947, EC 1.3.1.76). Catalysed by uroporphyrin-III C-methyltransferase / precorrin-2 dehydrogenase / sirohydrochlorin ferrochelatase: A0U89_01185.
(3) Sirohydrochlorin => Cobalt-sirohydrochlorin. Reaction R05807.
(4) Cobalt-sirohydrochlorin => Cobalt-factor III. Cobalt-sirohydrochlorin + S-Adenosyl-L-methionine <=> Cobalt-factor III + S-Adenosyl-L-homocysteine (R05808, EC 2.1.1.151). Catalysed by precorrin-2/cobalt-factor-2 C20-methyltransferase: A0U89_06130.
(5) Cobalt-factor III => Cobalt-precorrin 4. S-Adenosyl-L-methionine + Cobalt-factor III + Reduced acceptor <=> S-Adenosyl-L-homocysteine + Cobalt-precorrin 4 + Acceptor (R11580, EC 2.1.1.272). Catalysed by precorrin-3B C17-methyltransferase / cobalt-factor III methyltransferase: A0U89_06125.
(6) Cobalt-precorrin 4 => Cobalt-precorrin 5A. Cobalt-precorrin 4 + S-Adenosyl-L-methionine <=> Cobalt-precorrin 5A + S-Adenosyl-L-homocysteine (R05810, EC 2.1.1.271). Catalysed by precorrin-4/cobalt-precorrin-4 C11-methyltransferase: A0U89_06110.
(7) Cobalt-precorrin 5A => Cobalt-precorrin 5B. Cobalt-precorrin 5A + H2O <=> Cobalt-precorrin 5B + Acetaldehyde (R07772, EC 3.7.1.12). Catalysed by cobalt-precorrin 5A hydrolase: A0U89_01035.
(8) Cobalt-precorrin 5B => Cobalt-precorrin 6. Reaction R07773.
(9) Cobalt-precorrin 6 => Cobalt-dihydro-precorrin 6. Cobalt-precorrin 6 + NADH + H+ <=> Cobalt-dihydro-precorrin 6 + NAD+ (R05812, EC 1.3.1.106). Catalysed by precorrin-6A/cobalt-precorrin-6A reductase: A0U89_06120.
(10) Cobalt-dihydro-precorrin 6 => Cobalt-precorrin 7. Cobalt-dihydro-precorrin 6 + S-Adenosyl-L-methionine <=> Cobalt-precorrin 7 + S-Adenosyl-L-homocysteine + CO2 (R07774, EC 2.1.1.196). Catalysed by precorrin-6B C5,15-methyltransferase / cobalt-precorrin-6B C5,C15-methyltransferase: A0U89_06115.
(11) Cobalt-precorrin 7 => Cobalt-precorrin 8. Cobalt-precorrin 7 + S-Adenosyl-L-methionine <=> Cobalt-precorrin 8 + S-Adenosyl-L-homocysteine (R07775, EC 2.1.1.289). Catalysed by precorrin-6B C5,15-methyltransferase / cobalt-precorrin-6B C5,C15-methyltransferase: A0U89_06115.
(12) Cobalt-precorrin 8 <=> Cobyrinate (R05814, EC 5.4.99.60). Catalysed by precorrin-8X/cobalt-precorrin-8 methylmutase: cobH.
(13) Cobyrinate => Cob(II)yrinate a,c diamide. Cobyrinate + 2 L-Glutamine + 2 ATP + 2 H2O <=> Cob(II)yrinate a,c diamide + 2 L-Glutamate + 2 ADP + 2 Orthophosphate (R05815, EC 6.3.5.11). Catalysed by cobyrinic acid a,c-diamide synthase: A0U89_06105.

[Riboflavin biosynthesis, plants and bacteria, GTP => riboflavin/FMN/FAD (module M00125, partly present)]
(1) GTP => 2,5-Diamino-6-(5-phospho-D-ribosylamino)pyrimidin-4(3H)-one. GTP + 4 H2O <=> Formate + 2,5-Diamino-6-(5-phospho-D-ribosylamino)pyrimidin-4(3H)-one + 2 Orthophosphate (R00425, EC 3.5.4.25). Catalysed by 3,4-dihydroxy 2-butanone 4-phosphate synthase / GTP cyclohydrolase II: A0U89_12555.
